One subsystem of Path2Models BMID000000142282, a genome-scale metabolic model of Streptococcus thermophilus (strain ND03): 1 reaction and 3 genes.
The model assigns no subsystems; reactions are grouped by the KEGG pathway of their KEGG reaction, so a group may be only a fragment of its pathway. Arrows are two-way because the pipeline did not curate directions.

1. Urea amidohydrolase, EC 3.5.1.5
   2 H(+) + urea + H2O ⇌ CO(2) + 2 NH4(+)  (intracellular)
   Genes: STND_0274 or STND_0275 or STND_0276
   KEGG R00131

Subsystem: Atrazine degradation